TRANSPORT, MITOCHONDRIAL in an organism or community that the file does not name
Subsystem of reduced_model (LewisLabUCSD/iCHO3K), a genome-scale metabolic model of an organism or community that the file does not name. It holds 79 reactions and 32 genes.

1. acetate mitochondrial transport via proton symport
   proton [cytosol] + acetate [cytosol] <=> proton [mitochondrion] + acetate [mitochondrion]
   Genes: 100775004

2. arginine mitochondrial transport via ornithine carrier
   proton [mitochondrion] + L-argininium(1+) [cytosol] <=> proton [cytosol] + L-argininium(1+) [mitochondrion]
   Genes: (100773024) or (100758204)

3. cholesterol intracellular transport
   cholesterol [lysosome] <=> cholesterol [mitochondrion]
   Genes: 100759029

4. cholesterol intracellular transport
   cholesterol [endoplasmic reticulum] <=> cholesterol [mitochondrion]

5. L-carnitine transport out of mitochondria via diffusion
   L-Carnitine [mitochondrion] => L-Carnitine [cytosol]
   Genes: 100765000

6. deoxycytidine facilated transport in mitochondria
   2'-deoxycytidine [cytosol] <=> 2'-deoxycytidine [mitochondrion]
   Genes: 100754792

7. dUTP transport via dCDP antiport
   dUTP [cytosol] + dCDP [mitochondrion] => dCDP [cytosol] + dUTP [mitochondrion]

8. Uncoupling protein
   proton [mitochondrial intermembrane space] => proton [mitochondrion]
   Genes: (100758980) or (100758689) or (100772970) or (100758598) or (100770799) or (100767752)

9. L-lactate transport, mitochondrial
   proton [cytosol] + (S)-lactate [cytosol] <=> proton [mitochondrion] + (S)-lactate [mitochondrion]
   Genes: 100775004

10. Lysine mitochondrial transport via ornithine carrier
   proton [mitochondrion] + L-lysinium(1+) [cytosol] <=> proton [cytosol] + L-lysinium(1+) [mitochondrion]
   Genes: (100773024) or (100758204)

11. ornithine mitochondrial transport via proton antiport
   proton [cytosol] + Ornithine [mitochondrion] <=> proton [mitochondrion] + Ornithine [cytosol]
   Genes: (100773024) or (100758204)

12. ornithine mitochondrial transport exchange with citruline
   proton [cytosol] + L-citrulline [cytosol] + Ornithine [mitochondrion] <=> proton [mitochondrion] + Ornithine [cytosol] + L-citrulline [mitochondrion]
   Genes: (100773024) or (100758204)

13. citrulline mitochondrial transport via proton antiport
   proton [cytosol] + L-citrulline [mitochondrion] <=> proton [mitochondrion] + L-citrulline [cytosol]
   Genes: (100773024) or (100758204)

14. citrulline mitochondrial transport via proton antiport
   L-citrulline [mitochondrion] <=> L-citrulline [cytosol]
   Genes: (100773024) or (100758204)

15. phosphate transporter, mitochondrial
   proton [cytosol] + hydrogenphosphate [cytosol] <=> proton [mitochondrion] + hydrogenphosphate [mitochondrion]
   Genes: 100758020

16. pyruvate transport, mitochondrial
   pyruvate [cytosol] <=> pyruvate [mitochondrion]
   Genes: 100756279 and 100766986

17. pyruvate mitochondrial transport via proton symport
   proton [cytosol] + pyruvate [cytosol] <=> proton [mitochondrion] + pyruvate [mitochondrion]
   Genes: 100775004

18. Mitochondrial Carrier (MC) TCDB:2.A.29.19.1
   proton [cytosol] + L-argininium(1+) [cytosol] + Ornithine [mitochondrion] => proton [mitochondrion] + Ornithine [cytosol] + L-argininium(1+) [mitochondrion]
   Genes: (100773024) or (100758204)

19. Acetoacetate mitochondrial transport via H+ symport
   proton [cytosol] + acetoacetate [cytosol] <=> proton [mitochondrion] + acetoacetate [mitochondrion]
   Genes: 100775004

20. acetone mitochondrial transport via proton symport
   proton [cytosol] + Acetone [cytosol] <=> proton [mitochondrion] + Acetone [mitochondrion]
   Genes: 100775004

21. adenosine facilated transport in mitochondria
   adenosine [cytosol] <=> adenosine [mitochondrion]
   Genes: 100754792

22. S-Adenosyl-L-methionine reversible transport, mitochondrial
   S-Adenosyl-L-methionine [cytosol] + S-Adenosyl-L-homocysteine [mitochondrion] <=> S-Adenosyl-L-homocysteine [cytosol] + S-Adenosyl-L-methionine [mitochondrion]
   Genes: 100769239

23. citrate transport, mitochondrial
   Citrate [cytosol] + Phosphoenolpyruvate [mitochondrion] <=> Phosphoenolpyruvate [cytosol] + Citrate [mitochondrion]
   Genes: 100751442

24. citrate transport, mitochondrial
   Citrate [cytosol] + (S)-malate(2-) [mitochondrion] <=> Citrate [mitochondrion] + (S)-malate(2-) [cytosol]
   Genes: 100751442

25. alpha-ketoglutarate/malate transporter
   2-Oxoglutarate [mitochondrion] + (S)-malate(2-) [cytosol] <=> 2-Oxoglutarate [cytosol] + (S)-malate(2-) [mitochondrion]
   Genes: 100770598

26. Malate:sulfite antiport, mitochondrial
   sulfite [mitochondrion] + (S)-malate(2-) [cytosol] <=> (S)-malate(2-) [mitochondrion] + sulfite [cytosol]
   Genes: 100766192

27. Malate:sulfate antiport, mitochondrial
   (S)-malate(2-) [cytosol] + sulfate [mitochondrion] <=> sulfate [cytosol] + (S)-malate(2-) [mitochondrion]
   Genes: 100766192

28. malate transport, mitochondrial
   hydrogenphosphate [mitochondrion] + (S)-malate(2-) [cytosol] <=> hydrogenphosphate [cytosol] + (S)-malate(2-) [mitochondrion]
   Genes: 100766192

29. Malate:thiosulfate antiport, mitochondrial
   thiosulfate(2-) [mitochondrion] + (S)-malate(2-) [cytosol] <=> thiosulfate(2-) [cytosol] + (S)-malate(2-) [mitochondrion]
   Genes: 100766192

30. Fumarate:thiosulfate antiport, mitochondrial
   Fumarate [cytosol] + thiosulfate(2-) [mitochondrion] <=> thiosulfate(2-) [cytosol] + Fumarate [mitochondrion]
   Genes: 100766192

31. Fumarate:sulfite antiport, mitochondrial
   Fumarate [cytosol] + sulfite [mitochondrion] <=> Fumarate [mitochondrion] + sulfite [cytosol]
   Genes: 100766192

32. Fumarate:sulfate antiport, mitochondrial
   Fumarate [cytosol] + sulfate [mitochondrion] <=> sulfate [cytosol] + Fumarate [mitochondrion]
   Genes: 100766192

33. fumarate transport, mitochondrial
   Fumarate [cytosol] + hydrogenphosphate [mitochondrion] <=> hydrogenphosphate [cytosol] + Fumarate [mitochondrion]
   Genes: 100766192

34. Mitochondrial Carrier (MC) TCDB:2.A.29.2.2
   Fumarate [cytosol] + Succinate [mitochondrion] <=> Succinate [cytosol] + Fumarate [mitochondrion]

35. succinate transport, mitochondrial
   Succinate [cytosol] + hydrogenphosphate [mitochondrion] <=> hydrogenphosphate [cytosol] + Succinate [mitochondrion]
   Genes: 100766192

36. CoA transporter
   Coenzyme A [cytosol] <=> Coenzyme A [mitochondrion]
   Genes: 100761558

37. cytidine facilated transport in mitochondria
   Cytidine [cytosol] <=> Cytidine [mitochondrion]
   Genes: 100754792

38. thymd transport
   Thymidine [cytosol] <=> Thymidine [mitochondrion]
   Genes: 100754792

39. O-acetylcarnintine transport into mitochondria via diffusion
   O-acetylcarnitine [cytosol] => O-acetylcarnitine [mitochondrion]
   Genes: 100765000

40. 3-methyl-2-oxobutanoate mitochondrial transport via proton symport
   proton [cytosol] + 3-methyl-2-oxobutanoate [cytosol] <=> proton [mitochondrion] + 3-methyl-2-oxobutanoate [mitochondrion]

41. 3-Methyl-2-oxopentanoate mitochondrial transport via proton symport
   proton [cytosol] + 3-methyl-2-oxopentanoate [cytosol] <=> proton [mitochondrion] + 3-methyl-2-oxopentanoate [mitochondrion]

42. 4-aminobutanoate mitochondrial transport via diffusion
   4-Aminobutanoate, GABA [cytosol] <=> 4-Aminobutanoate, GABA [mitochondrion]

43. 4-methyl-2-oxopentanoate mitochondrial transport via proton symport
   proton [cytosol] + 4-methyl-2-oxopentanoate [cytosol] <=> proton [mitochondrion] + 4-methyl-2-oxopentanoate [mitochondrion]

44. Aminoacetone transport (mitochondrial)
   ammonioacetone [mitochondrion] => ammonioacetone [cytosol]

45. acetaldehyde mitochondrial diffusion
   acetaldehyde [mitochondrion] <=> acetaldehyde [cytosol]

46. L-asparagine transport, mitochondrial
   L-asparagine [cytosol] => L-asparagine [mitochondrion]

47. Beta-alanine reversible mitochondrial transport (diffusion)
   beta-alanine [cytosol] <=> beta-alanine [mitochondrion]

48. (R)-3-Hydroxybutanoate mitochondrial transport via H+ symport
   proton [cytosol] + (R)-3-hydroxybutyrate [cytosol] <=> proton [mitochondrion] + (R)-3-hydroxybutyrate [mitochondrion]

49. intracellular transport
   CDP-diacylglycerol(2-) [cytosol] <=> CDP-diacylglycerol(2-) [mitochondrion]

50. lipid, flip-flop intracellular transport
   all trans Decaprenyl diphosphate [cytosol] <=> all trans Decaprenyl diphosphate [mitochondrion]

51. iron (II) transport
   proton [cytosol] + Fe2+ [cytosol] => proton [mitochondrion] + Fe2+ [mitochondrion]

52. formate mitochondrial transport
   Formate [mitochondrion] <=> Formate [cytosol]

53. L-glutamine transport via electroneutral transporter
   L-glutamine [cytosol] => L-glutamine [mitochondrion]

54. glutamate semi-aldehyde transport, mitochondrial
   L-Glutamate 5-semialdehyde [mitochondrion] <=> L-Glutamate 5-semialdehyde [cytosol]

55. Glycine betaine transport via diffusion (mitochondria to cytosol)
   glycine betaine [mitochondrion] <=> glycine betaine [cytosol]

56. glycerol transport
   Glycerol [cytosol] <=> Glycerol [mitochondrion]

57. O2 transport (diffusion)
   O2 [cytosol] <=> O2 [mitochondrion]

58. phosphatidylethanolamine scramblase
   phosphatidylethanolamine [cytosol] <=> phosphatidylethanolamine [mitochondrion]

59. Heme transport to cytosol
   Protoheme [mitochondrion] <=> Protoheme [cytosol]

60. transport of ubiquinol into cytosol
   Ubiquinol-10 [mitochondrion] <=> Ubiquinol-10 [cytosol]

61. transport of ubiquinone into mitochondria
   ubiquinone-10 [cytosol] <=> ubiquinone-10 [mitochondrion]

62. Free diffusion
   Ammonium [cytosol] <=> Ammonium [mitochondrion]

63. Postulated transport reaction
   3-Phospho-D-glycerate [mitochondrion] => 3-Phospho-D-glycerate [cytosol]

64. Vesicular transport
   L-tyrosine [cytosol] => L-tyrosine [mitochondrion]

65. Transport reaction
   L-serine [cytosol] <=> L-serine [mitochondrion]

66. Transport reaction
   L-threonine [cytosol] => L-threonine [mitochondrion]

67. TCDB:2.A.1.13.5 TCDB:2.A.1.13.1
   proton [cytosol] + 2-Oxobutanoate [mitochondrion] => proton [mitochondrion] + 2-Oxobutanoate [cytosol]

68. Postulated transport reaction
   L-allysine [cytosol] + L-2-aminoadipate(1-) [mitochondrion] <=> L-2-aminoadipate(1-) [cytosol] + L-allysine [mitochondrion]

69. 27 hydroxy cholesterol transport
   26-hydroxycholesterol [endoplasmic reticulum] <=> 26-hydroxycholesterol [mitochondrion]

70. lipid, flip-flop intracellular transport
   5beta-cholestane-3alpha,7alpha,12alpha-triol [cytosol] <=> 5beta-cholestane-3alpha,7alpha,12alpha-triol [mitochondrion]

71. ADP/ATP transporter, mitochondrial, EC 2.7.4.6
   ADP(3-) [cytosol] + ATP(4-) [mitochondrion] => ATP(4-) [cytosol] + ADP(3-) [mitochondrion]
   Genes: (100773145) or (100769087) or (100751779) or (100750759) or (100761654)

72. dTDP transport via ADP antiport
   ADP(3-) [mitochondrion] + dTDP [cytosol] => ADP(3-) [cytosol] + dTDP [mitochondrion]

73. phosphatidylethanolamine flippase
   H2O [cytosol] + ATP(4-) [cytosol] + phosphatidylethanolamine [cytosol] => proton [cytosol] + ADP(3-) [cytosol] + hydrogenphosphate [cytosol] + phosphatidylethanolamine [mitochondrion]
   Genes: (100763581) or (100774607) or (100756975)

74. phosphatidylserine flippase
   H2O [cytosol] + ATP(4-) [cytosol] + phosphatidylserine [cytosol] => proton [cytosol] + ADP(3-) [cytosol] + hydrogenphosphate [cytosol] + phosphatidylserine [mitochondrion]
   Genes: (100763581) or (100774607) or (100756975)

75. phosphatidylcholine flippase
   H2O [cytosol] + ATP(4-) [cytosol] + Phosphatidylcholine [mitochondrion] => proton [cytosol] + ADP(3-) [cytosol] + hydrogenphosphate [cytosol] + Phosphatidylcholine [cytosol]
   Genes: 100774607

76. L-glutamate reversible transport via proton symport, mitochondrial
   proton [cytosol] + L-glutamate(1-) [cytosol] <=> proton [mitochondrion] + L-glutamate(1-) [mitochondrion]
   Genes: (100756941) or (100752846)

77. aspartate-glutamate mitochondrial shuttle
   proton [cytosol] + L-glutamate(1-) [cytosol] + L-aspartate(1-) [mitochondrion] <=> proton [mitochondrion] + L-glutamate(1-) [mitochondrion] + L-aspartate(1-) [cytosol]
   Genes: (100768097) or (100766212)

78. cysteinesulfinate-aspartate mitochondrial shuttle
   L-aspartate(1-) [cytosol] + 3-sulfinato-L-alaninate(2-) [mitochondrion] <=> L-aspartate(1-) [mitochondrion] + 3-sulfinato-L-alaninate(2-) [cytosol]
   Genes: (100766212) or (100768097)

79. Facilitated diffusion
   L-proline [cytosol] + L-glutamate(1-) [mitochondrion] <=> L-glutamate(1-) [cytosol] + L-proline [mitochondrion]